Model Exported from COBRA Toolbox (emilpaulitz/PCM): oxylipin metabolism
Organism: an organism or community that the file does not name
7 reactions and 7 genes.

1. 13-lipoperoxidase (LOX_h_EXP_1), EC 1.13.11.12
   O2, oxygen [chloroplast] + [FA0101] FA 18:3(9Z,12Z,15Z) [chloroplastMembrane] + 0.381432 prot_G00212 [chloroplast] => [FA0200] FA 18:3;O2 [(9Z,11E,15Z)-(13S)-Hydroperoxyoctadeca-9,11,15-trienoate] [chloroplastMembrane]
   Genes: ATAre_2_1G59750
   Rhea 34495, 34496; KEGG R07869; MetaNetX MNXR111452

2. Allene oxide synthase (AOS_h), EC 4.2.1.92
   [FA0200] FA 18:3;O2 [(9Z,11E,15Z)-(13S)-Hydroperoxyoctadeca-9,11,15-trienoate] [chloroplastMembrane] + 0.0252128 prot_G01328 [chloroplast] => [FA0200] FA 18:4;O [(9Z)-(13S)-12,13-Epoxyoctadeca-9,11,15-trienoate] [chloroplastMembrane] + H2O, water [chloroplast]
   Genes: ATAre_2_5G41450
   Rhea 24072, 24073; KEGG R07863; MetaNetX MNXR139566

3. Allene oxide cyclase (AOX_h_EXP_1), EC 5.3.99.6
   [FA0200] FA 18:4;O [(9Z)-(13S)-12,13-Epoxyoctadeca-9,11,15-trienoate] [chloroplastMembrane] + 0.0862074 prot_G00852 [chloroplast] => [FA0201] FA 18:4;O [(15Z)-12-Oxophyto-10,15-dienoate] [chloroplastMembrane]
   Genes: ATAre_2_3G34590
   KEGG R03402; MetaNetX MNXR139192

4. Allene oxide cyclase (AOX_h_EXP_2), EC 5.3.99.6
   [FA0200] FA 18:4;O [(9Z)-(13S)-12,13-Epoxyoctadeca-9,11,15-trienoate] [chloroplastMembrane] + 0.0854074 prot_G00842 [chloroplast] => [FA0201] FA 18:4;O [(15Z)-12-Oxophyto-10,15-dienoate] [chloroplastMembrane]
   Genes: ATAre_2_3G34600
   KEGG R03402; MetaNetX MNXR139192

5. Allene oxide cyclase (AOX_h_EXP_3), EC 5.3.99.6
   [FA0200] FA 18:4;O [(9Z)-(13S)-12,13-Epoxyoctadeca-9,11,15-trienoate] [chloroplastMembrane] + 0.0878963 prot_G00736 [chloroplast] => [FA0201] FA 18:4;O [(15Z)-12-Oxophyto-10,15-dienoate] [chloroplastMembrane]
   Genes: ATAre_2_3G34610
   KEGG R03402; MetaNetX MNXR139192

6. 13-lipoperoxidase (LOX_h_EXP_2), EC 1.13.11.12
   O2, oxygen [chloroplast] + [FA0101] FA 18:3(9Z,12Z,15Z) [chloroplastMembrane] + 0.382153 prot_G00031 [chloroplast] => [FA0200] FA 18:3;O2 [(9Z,11E,15Z)-(13S)-Hydroperoxyoctadeca-9,11,15-trienoate] [chloroplastMembrane]
   Genes: ATAre_2_1G64450
   Rhea 34495, 34496; KEGG R07869; MetaNetX MNXR111452

7. 13-lipoperoxidase (LOX_h_EXP_3), EC 1.13.11.12
   O2, oxygen [chloroplast] + [FA0101] FA 18:3(9Z,12Z,15Z) [chloroplastMembrane] + 0.372504 prot_G00863 [chloroplast] => [FA0200] FA 18:3;O2 [(9Z,11E,15Z)-(13S)-Hydroperoxyoctadeca-9,11,15-trienoate] [chloroplastMembrane]
   Genes: ATAre_2_3G40940
   Rhea 34495, 34496; KEGG R07869; MetaNetX MNXR111452

Genes: ATAre_2_5G41450, ATAre_2_3G34590, ATAre_2_3G34600, ATAre_2_3G34610, ATAre_2_1G59750, ATAre_2_1G64450, ATAre_2_3G40940